One subsystem of 312175.13 (emmamglass/PATHGENN), a genome-scale metabolic model of Leptospira interrogans serovar Bataviae: 7 reactions and 7 genes.
The model file names no subsystems; reactions are grouped by the subsystem or pathway that their identifiers have in BiGG, VMH, KEGG or MetaCyc, so a group may be only a fragment of its pathway.
Gene identifiers with a prefix, such as fad:CDH04_06500, appear to be sequence matches in KEGG and can belong to other species.

1. 4-Carboxymuconolactone carboxy-lyase, EC 4.1.1.44
   4-Carboxymuconolactone + H+ → 3-oxoadipate-enol-lactone + CO2  (cytosol)
   Genes: fad:CDH04_06500

2. 4-Carboxymethylbut-3-en-4-olide enol-lactonohydrolase, EC 3.1.1.24
   3-oxoadipate-enol-lactone + H2O ⇌ 3-Oxoadipate + H+  (cytosol)
   Genes: pmy:Pmen_1295

3. 3-hydroxypimeloyl-CoA:NAD+ oxidoreductase, EC 1.1.1.259
   3-Hydroxypimelyl-CoA + NAD ⇌ 3-Ketopimelyl-CoA + NADH + H+  (cytosol)
   Genes: vcp:H9L18_12175

4. dicarboxylate 3oxoacyl-coa thiolase (c7:0), EC 2.3.1.-
   CoA + 3-Ketopimelyl-CoA ⇌ Glutaryl-CoA + Acetyl-CoA  (cytosol)
   Genes: lis:LIL_11435 or lil:LA_4114

5. 2-Hydroxy-4-oxobutane-1,2,4-tricarboxylate 2,3-hydro-lyase, EC 4.2.1.83
   4-Carboxy-4-hydroxy-2-oxoadipate ⇌ 4-Oxalomesaconate + H2O  (cytosol)
   Genes: pse:NH8B_3548

6. 4-Hydroxy-4-Methyl-2-Oxoglutarate Pyruvate-Lyase (Pyruvate-Forming), EC 4.1.3.17
   Parapyruvate ⇌ 2 Pyruvate  (cytosol)
   Genes: lmay:DPV73_15880

7. 4-Carboxy-4-Hydroxy-2-Oxoadipate Oxaloacetate-Lyase (Pyruvate-Forming), EC 4.1.3.17
   4-Carboxy-4-hydroxy-2-oxoadipate ⇌ Pyruvate + Oxaloacetate  (cytosol)
   Genes: lmay:DPV73_15880

Genes: fad:CDH04_06500, vcp:H9L18_12175, lis:LIL_11435, lil:LA_4114, pse:NH8B_3548, pmy:Pmen_1295, lmay:DPV73_15880

Subsystem: Benzoate degradation